# Biosynthesis of various alkaloids - Alteromonas sp. RKMC-009
KEGG pathway alr00996
Organism: Alteromonas sp. RKMC-009 (Prokaryotes > Bacteria > other Gammaproteobacteria > Alteromonas)
The steps and any description are KEGG's general ones. This genome's genes are matched to them by orthology.
Class: Metabolism > Biosynthesis of other secondary metabolites

[Reactions]
* Feruloyl-CoA => 4-Hydroxy-3-methoxyphenyl-beta-hydroxypropanoyl-CoA. Feruloyl-CoA + H2O <=> 4-Hydroxy-3-methoxyphenyl-beta-hydroxypropanoyl-CoA (R05772, EC 4.1.2.61). Catalysed by feruloyl-CoA hydratase/lyase: DS731_16870.
* 4-Hydroxy-3-methoxyphenyl-beta-hydroxypropanoyl-CoA <=> 4-Hydroxy-3-methoxy-benzaldehyde + Acetyl-CoA (R05773, EC 4.1.2.61). Catalysed by feruloyl-CoA hydratase/lyase: DS731_16870.
